Amino Acid Metabolism in an organism or community that the file does not name
Subsystem of M8_S152.asm1 (Gibbons-Lab/2023_cdiff_venturelli), a genome-scale metabolic model of an organism or community that the file does not name. It holds 26 reactions and 4 genes.
The model file names no subsystems; reactions are grouped by the subsystem or pathway that their identifiers have in BiGG, VMH, KEGG or MetaCyc, so a group may be only a fragment of its pathway.

1. O3-Acetyl-L-serine acetate-lyase (adding hydrogen sulfide) (ACSERHS)
   O-Acetyl-L-serine + Reduced thioredoxin + Thiosulfate => Acetate + L-Cysteine + Sulfite + Oxidized thioredoxin + H+  (cytosol)
   Genes: M8_S152_k141_128_7

2. Gly-Cys aminopeptidase (GLYCYSAP)
   Gly-Cys + H2O <=> L-Cysteine + Glycine + H+  (cytosol)
   Genes: M8_S152_k141_123_34

3. Aminopeptidase (AMPEP1)
   Gly asn L + H2O <=> L-Asparagine + Glycine  (cytosol)
   Genes: M8_S152_k141_123_34

4. Aminopeptidase (AMPEP10)
   Gly asp L + H2O <=> L-Aspartate + Glycine  (cytosol)
   Genes: M8_S152_k141_123_34

5. Aminopeptidase (AMPEP13)
   Ala L asp L + H2O <=> L-Alanine + L-Aspartate  (cytosol)
   Genes: M8_S152_k141_123_34

6. Aminopeptidase (AMPEP12)
   Ala-Gln + H2O <=> L-Alanine + L-Glutamine  (cytosol)
   Genes: M8_S152_k141_123_34

7. Aminopeptidase (AMPEP14)
   H2O + H+ + Met L ala L C8H16N2O3S <=> L-Alanine + L-Methionine  (cytosol)
   Genes: M8_S152_k141_123_34

8. Aminopeptidase (AMPEP2)
   Ala-L-Thr-L + H2O <=> L-Alanine + L-Threonine  (cytosol)
   Genes: M8_S152_k141_123_34

9. Aminopeptidase (AMPEP4)
   L-alanylglycine + H2O <=> L-Alanine + Glycine  (cytosol)
   Genes: M8_S152_k141_123_34

10. Aminopeptidase (AMPEP5)
   Ala L glu L + H2O <=> L-Alanine + L-Glutamate  (cytosol)
   Genes: M8_S152_k141_123_34

11. Aminopeptidase (AMPEP6)
   Ala-Leu + H2O <=> L-Alanine + L-Leucine  (cytosol)
   Genes: M8_S152_k141_123_34

12. Aminopeptidase (AMPEP7)
   Ala-His + H2O <=> L-Alanine + L-Histidine  (cytosol)
   Genes: M8_S152_k141_123_34

13. Gly-Leu aminopeptidase (GLYLEUAP)
   Gly-Leu + H2O <=> Glycine + L-Leucine + H+  (cytosol)
   Genes: M8_S152_k141_123_34

14. Aminopeptidase (AMPEP3)
   Gly-Gln + H2O <=> L-Glutamine + Glycine  (cytosol)
   Genes: M8_S152_k141_123_34

15. Aminopeptidase (AMPEP8)
   Gly glu L + H2O <=> L-Glutamate + Glycine  (cytosol)
   Genes: M8_S152_k141_123_34

16. Ornithine transacetylase (ORNTAC), EC 2.3.1.35
   N2-Acetyl-L-ornithine + L-Glutamate <=> N-Acetyl-L-glutamate + Ornithine  (cytosol)
   Genes: M8_S152_k141_128_356
   Rhea 15349, 15350; KEGG R02282; MetaNetX MNXR102221

17. Aminopeptidase (AMPEP9)
   Gly-Met + H2O <=> Glycine + L-Methionine  (cytosol)
   Genes: M8_S152_k141_123_34

18. Gly-Phe aminopeptidase (GLYPHEAP)
   Gly-Phe + H2O <=> Glycine + L-Phenylalanine + H+  (cytosol)
   Genes: M8_S152_k141_123_34

19. Gly-Try aminopeptidase (GLYTYRAP)
   Gly-Tyr + H2O <=> Glycine + L-Tyrosine + H+  (cytosol)
   Genes: M8_S152_k141_123_34

20. Phospho-threonine phosphatase (PTHRP)
   H2O + L-Threonine O-3-phosphate <=> Phosphate + L-Threonine  (cytosol)
   Genes: M8_S152_k141_98_62

21. L-Aspartate 2-oxoglutarate aminotransferase (LASP2OA)
   L-Arogenate + Oxaloacetate <=> L-Aspartate + Prephenate + H+  (cytosol)

22. Aminopeptidase (AMPEP11)
   Gly pro L C7H12N2O3 + H2O => Glycine + H+ + L-Proline  (cytosol)
   Genes: M8_S152_k141_123_34

23. Aminopeptidase (AMPEP15)
   H2O + Proline-histidine-glutamine tripeptide => L-Glutamate + L-Histidine + L-Proline  (cytosol)
   Genes: M8_S152_k141_123_34

24. Aminopeptidase (AMPEP16)
   H2O + Lysine-glutamine-glycine tripeptide => L-Glutamate + Glycine + L-Lysine  (cytosol)
   Genes: M8_S152_k141_123_34

25. Aminopeptidase (AMPEP17)
   Glycine-glycine-glutamine tripeptide + H2O => L-Glutamine + 2 Glycine  (cytosol)
   Genes: M8_S152_k141_123_34

26. Aminopeptidase (AMPEP18)
   H2O + Serine-glutamine-glycine tripeptide => L-Glutamate + Glycine + L-Serine  (cytosol)
   Genes: M8_S152_k141_123_34

Genes: M8_S152_k141_128_7, M8_S152_k141_123_34, M8_S152_k141_128_356, M8_S152_k141_98_62